Transport, periplasmatic in Helicobacter pylori GAM96Ai
Subsystem of AGORA2 Helicobacter pylori GAM96Ai, a genome-scale metabolic model of Helicobacter pylori GAM96Ai, version 2.01. It holds 211 reactions.
Reactions are grouped by the subsystem they have in other AGORA2 strains.

reaction | equation | compartment | EC | gene rule | PMID
7A_CZPtex: 7-Aminoclonazepam diffusion extracellular to periplasm | 7-Aminoclonazepam [extracellular] <-> 7-Aminoclonazepam [periplasm] | several | - | - | -
t7ACZPpp: 7-Aminoclonazepam transport, reversible, hypothetical reaction, periplasmatic | 7-Aminoclonazepam [periplasm] <-> 7-Aminoclonazepam [cytoplasm] | several | - | - | -
ACACtex: acetoacetate diffusion extracellular to periplasm | Acetoacetate [extracellular] <-> Acetoacetate [periplasm] | several | - | - | -
ACACt2pp: Acetoacetate Transport via Proton Symport, periplasmatic | Acetoacetate [periplasm] + H+ [periplasm] <-> Acetoacetate [cytoplasm] + H+ [cytoplasm] | several | - | - | -
ACtex: acetate diffusion extracellular to periplasm | Acetate [extracellular] <-> Acetate [periplasm] | several | - | - | -
ACtrpp: acetate transporter, periplasmatic | Acetate [periplasm] <-> Acetate [cytoplasm] | several | - | - | -
ADOCBLtex: Adenosylcobalamin diffusion extracellular to periplasm | Adenosylcobalamin [extracellular] <-> Adenosylcobalamin [periplasm] | several | - | - | -
ADOCBLabcpp: Adenosylcobalamin transport via ABC system, periplasmatic | Adenosylcobalamin [periplasm] + ATP [cytoplasm] + H2O [cytoplasm] -> Adenosylcobalamin [cytoplasm] + ADP [cytoplasm] + H+ [cytoplasm] + phosphate [cytoplasm] | several | - | - | -
AKGtex: 2-Oxoglutarate diffusion extracellular to periplasm | 2-Oxoglutarate [extracellular] <-> 2-Oxoglutarate [periplasm] | several | - | - | -
AKGt2rpp: 2-oxoglutarate reversible transport via symport, periplasmatic | 2-Oxoglutarate [periplasm] + H+ [periplasm] <-> 2-Oxoglutarate [cytoplasm] + H+ [cytoplasm] | several | - | - | -
ALAASPtex: L-alanyl-L-aspartate diffusion extracellular to periplasm | L-alanyl-L-aspartate [extracellular] <-> L-alanyl-L-aspartate [periplasm] | several | - | - | -
ALAASPabcpp: L-alanyl-L-aspartate transport via ABC system, periplasmatic | L-alanyl-L-aspartate [periplasm] + ATP [cytoplasm] + H2O [cytoplasm] -> ADP [cytoplasm] + L-alanyl-L-aspartate [cytoplasm] + H+ [cytoplasm] + phosphate [cytoplasm] | several | - | - | -
ALAGLNtex: L-alanyl-L-glutamine diffusion extracellular to periplasm | L-alanyl-L-glutamine [extracellular] <-> L-alanyl-L-glutamine [periplasm] | several | - | - | -
ALAGLNabcpp: L-alanyl-L-glutamine transport via ABC system, periplasmatic | L-alanyl-L-glutamine [periplasm] + ATP [cytoplasm] + H2O [cytoplasm] -> ADP [cytoplasm] + L-alanyl-L-glutamine [cytoplasm] + H+ [cytoplasm] + phosphate [cytoplasm] | several | - | - | -
ALAGLUtex: L-alanyl-L-glutamate diffusion extracellular to periplasm | L-alanyl-L-glutamate [extracellular] <-> L-alanyl-L-glutamate [periplasm] | several | - | - | -
ALAGLUabcpp: L-alanyl-L-glutamate transport via ABC system, periplasmatic | L-alanyl-L-glutamate [periplasm] + ATP [cytoplasm] + H2O [cytoplasm] -> ADP [cytoplasm] + L-alanyl-L-glutamate [cytoplasm] + H+ [cytoplasm] + phosphate [cytoplasm] | several | - | - | -
ALAGLYtex: L-alanylglycine diffusion extracellular to periplasm | L-alanylglycine [extracellular] <-> L-alanylglycine [periplasm] | several | - | - | -
ALAGLYabcpp: L-alanylglycine transport via ABC system, periplasmatic | L-alanylglycine [periplasm] + ATP [cytoplasm] + H2O [cytoplasm] -> ADP [cytoplasm] + L-alanylglycine [cytoplasm] + H+ [cytoplasm] + phosphate [cytoplasm] | several | - | - | -
ALAHIStex: L-alanyl-L-histidine diffusion extracellular to periplasm | L-alanyl-L-histidine [extracellular] <-> L-alanyl-L-histidine [periplasm] | several | - | - | -
ALAHISabcpp: L-alanyl-L-histidine transport via ABC system, periplasmatic | L-alanyl-L-histidine [periplasm] + ATP [cytoplasm] + H2O [cytoplasm] -> ADP [cytoplasm] + L-alanyl-L-histidine [cytoplasm] + H+ [cytoplasm] + phosphate [cytoplasm] | several | - | - | -
ALALEUtex: L-alanyl-L-leucine diffusion extracellular to periplasm | L-alanyl-L-leucine [extracellular] <-> L-alanyl-L-leucine [periplasm] | several | - | - | -
ALALEUabcpp: L-alanyl-L-leucine transport via ABC system, periplasmatic | L-alanyl-L-leucine [periplasm] + ATP [cytoplasm] + H2O [cytoplasm] -> ADP [cytoplasm] + L-alanyl-L-leucine [cytoplasm] + H+ [cytoplasm] + phosphate [cytoplasm] | several | - | - | -
ALATHRtex: L-alanyl-L-threonine diffusion extracellular to periplasm | L-alanyl-L-threonine [extracellular] <-> L-alanyl-L-threonine [periplasm] | several | - | - | -
ALATHRabcpp: L-alanyl-L-threonine transport via ABC system, periplasmatic | L-alanyl-L-threonine [periplasm] + ATP [cytoplasm] + H2O [cytoplasm] -> ADP [cytoplasm] + L-alanyl-L-threonine [cytoplasm] + H+ [cytoplasm] + phosphate [cytoplasm] | several | - | - | -
ALA_Ltex: L-alanine diffusion extracellular to periplasm | L-alanine [extracellular] <-> L-alanine [periplasm] | several | - | - | -
ALAt2rpp: L-Alanine Reversible Transport via Proton Symport, periplasmatic | L-alanine [periplasm] + H+ [periplasm] <-> L-alanine [cytoplasm] + H+ [cytoplasm] | several | - | - | -
ANZPtex: 7-Amino Nitrozepam diffusion extracellular to periplasm | 7-Amino Nitrozepam [extracellular] <-> 7-Amino Nitrozepam [periplasm] | several | - | - | -
tANZPpp: 7-Amino Nitrozepam transport, reversible, hypothetical reaction, periplasmatic | 7-Amino Nitrozepam [periplasm] <-> 7-Amino Nitrozepam [cytoplasm] | several | - | - | -
ARG_Ltex: L-arginine diffusion extracellular to periplasm | L-arginine [extracellular] <-> L-arginine [periplasm] | several | - | - | -
ARGt2pp: L arginine transport in via proton symport, periplasmatic | L-arginine [periplasm] + H+ [periplasm] -> L-arginine [cytoplasm] + H+ [cytoplasm] | several | - | - | -
ASN_Ltex: L-asparagine diffusion extracellular to periplasm | L-asparagine [extracellular] <-> L-asparagine [periplasm] | several | - | - | -
ASNt2rpp: L-asparagine reversible transport via proton symport, periplasmatic | L-asparagine [periplasm] + H+ [periplasm] <-> L-asparagine [cytoplasm] + H+ [cytoplasm] | several | - | - | -
ASP_Ltex: L-aspartate diffusion extracellular to periplasm | L-aspartate [extracellular] <-> L-aspartate [periplasm] | several | - | - | -
ASPt2rpp: L-aspartate reversible transport via proton symport, periplasmatic | L-aspartate [periplasm] + H+ [periplasm] <-> L-aspartate [cytoplasm] + H+ [cytoplasm] | several | - | - | -
BTNtex: Biotin diffusion extracellular to periplasm | Biotin [extracellular] <-> Biotin [periplasm] | several | - | - | -
BUTtex: butyrate diffusion extracellular to periplasm | Butyrate [extracellular] <-> Butyrate [periplasm] | several | - | - | -
BUTt2rpp: Butyrate Transport via Proton Symport, Reversible, periplasmatic | Butyrate [periplasm] + H+ [periplasm] <-> Butyrate [cytoplasm] + H+ [cytoplasm] | several | - | - | -
BZAMt2rpp: Benzamide transport via proton symport, periplasm | Benzamide [periplasm] + H+ [periplasm] <-> Benzamide [cytoplasm] + H+ [cytoplasm] | several | - | - | -
BZtepp: beta-glucuronidase reaction product export Benzoate, periplasmatic | benzoate [cytoplasm] -> benzoate [periplasm] | several | - | - | -
BZtex: benzoate diffusion extracellular to periplasm | benzoate [extracellular] <-> benzoate [periplasm] | several | - | - | -
C02528tex: chenodeoxycholate diffusion extracellular to periplasm | chenodeoxycholate [extracellular] <-> chenodeoxycholate [periplasm] | several | - | - | -
CA2tex: calcium(2+) diffusion extracellular to periplasm | calcium(2+) [extracellular] <-> calcium(2+) [periplasm] | several | 3.6.3.8 | - | -
CAt4ipp: Calcium transport via proton antiport, irreversible, periplasmatic | calcium(2+) [periplasm] + H+ [cytoplasm] -> calcium(2+) [cytoplasm] + H+ [periplasm] | several | - | - | -
CGLYtex: L-cysteinylglycine diffusion extracellular to periplasm | L-cysteinylglycine [extracellular] <-> L-cysteinylglycine [periplasm] | several | - | - | -
CGLYabcpp: L-cysteinylglycine transport via ABC system, periplasmatic | ATP [cytoplasm] + L-cysteinylglycine [periplasm] + H2O [cytoplasm] -> ADP [cytoplasm] + L-cysteinylglycine [cytoplasm] + H+ [cytoplasm] + phosphate [cytoplasm] | several | - | - | -
CHLPHNCLtex: Chloramphenicol diffusion extracellular to periplasm | Chloramphenicol [extracellular] <-> Chloramphenicol [periplasm] | several | - | - | -
tCAPpp: Chloramphenicol transport, reversible, hypothetical reaction, periplasmatic | Chloramphenicol [periplasm] <-> Chloramphenicol [cytoplasm] | several | - | - | -
CHOLATEtex: Cholate diffusion extracellular to periplasm | Cholate [extracellular] <-> Cholate [periplasm] | several | - | - | -
CLtex: Chloride diffusion extracellular to periplasm | Chloride [extracellular] <-> Chloride [periplasm] | several | - | - | -
r2137pp: Major Facilitator(MFS) TCDB:2.A.1.14.6, periplasmatic | Chloride [periplasm] <-> Chloride [cytoplasm] | several | - | - | -
CO2tex: carbon dioxide diffusion extracellular to periplasm | CO2 [extracellular] <-> CO2 [periplasm] | several | - | - | -
CO2tpp: CO2 Transporter via Diffusion, periplasmatic | CO2 [periplasm] <-> CO2 [cytoplasm] | several | - | - | -
COBALT2tex: Co2+ diffusion extracellular to periplasm | Co2+ [extracellular] <-> Co2+ [periplasm] | several | - | - | -
COBALTt5pp: cobalt transport in/out via permease (no H+), periplasmatic | Co2+ [cytoplasm] <-> Co2+ [periplasm] | several | - | - | -
CU2tex: Cu2+ diffusion extracellular to periplasm | Cu2+ [extracellular] <-> Cu2+ [periplasm] | several | - | - | -
Cuabcpp: Copper transport via ABC system, periplasmatic | ATP [cytoplasm] + Cu2+ [periplasm] + H2O [cytoplasm] -> ADP [cytoplasm] + Cu2+ [cytoplasm] + H+ [cytoplasm] + phosphate [cytoplasm] | several | - | - | -
CYS_Ltex: L-cysteine diffusion extracellular to periplasm | L-cysteine [extracellular] <-> L-cysteine [periplasm] | several | - | - | -
CYSt2rpp: L-cysteine reversible transport via proton symport, periplasmatic | L-cysteine [periplasm] + H+ [periplasm] <-> L-cysteine [cytoplasm] + H+ [cytoplasm] | several | - | - | -
CZPtex: Clonazepam diffusion extracellular to periplasm | Clonazepam [extracellular] <-> Clonazepam [periplasm] | several | - | - | -
tCZPpp: Clonazepam transport, reversible, hypothetical reaction, periplasmatic | Clonazepam [periplasm] <-> Clonazepam [cytoplasm] | several | - | - | -
DCHACtex: deoxycholic acid diffusion extracellular to periplasm | deoxycholic acid [extracellular] <-> deoxycholic acid [periplasm] | several | - | - | -
DGCHOLtex: glycochenodeoxycholate diffusion extracellular to periplasm | glycochenodeoxycholate [extracellular] <-> glycochenodeoxycholate [periplasm] | several | - | - | -
FE2tex: Fe2+ diffusion extracellular to periplasm | Fe2+ [extracellular] <-> Fe2+ [periplasm] | several | - | - | -
FE2abcpp: iron (II) transport via ABC system, periplasmatic | ATP [cytoplasm] + Fe2+ [periplasm] + H2O [cytoplasm] -> ADP [cytoplasm] + Fe2+ [cytoplasm] + H+ [cytoplasm] + phosphate [cytoplasm] | several | - | - | -
FE3tex: Fe3+ diffusion extracellular to periplasm | Fe3+ [extracellular] <-> Fe3+ [periplasm] | several | - | - | -
FE3abcpp: iron (III) transport via ABC system, periplasmatic | ATP [cytoplasm] + Fe3+ [periplasm] + H2O [cytoplasm] -> ADP [cytoplasm] + Fe3+ [cytoplasm] + H+ [cytoplasm] + phosphate [cytoplasm] | several | 3.6.3.30 | - | -
FOLtex: Folate diffusion extracellular to periplasm | Folate [extracellular] <-> Folate [periplasm] | several | - | - | -
FOLtpp: FOLt, periplasmatic | Folate [periplasm] + H+ [periplasm] <-> Folate [cytoplasm] + H+ [cytoplasm] | several | - | - | -
FUMtex: Fumarate diffusion extracellular to periplasm | Fumarate [extracellular] <-> Fumarate [periplasm] | several | - | - | -
FUMt2rpp: fumarate reversible transport via symport, periplasmatic | Fumarate [periplasm] + H+ [periplasm] <-> Fumarate [cytoplasm] + H+ [cytoplasm] | several | - | - | -
GALtex: D-Galactose diffusion extracellular to periplasm | D-Galactose [extracellular] <-> D-Galactose [periplasm] | several | - | - | -
GALt2_2pp: D-Galactose Transport via Proton Symport, periplasmatic | D-Galactose [periplasm] + 2 H+ [periplasm] <-> D-Galactose [cytoplasm] + 2 H+ [cytoplasm] | several | - | - | -
GCHOLAtex: Glycocholate diffusion extracellular to periplasm | glycocholate [extracellular] <-> glycocholate [periplasm] | several | - | - | -
GLCNtex: D-gluconate diffusion extracellular to periplasm | D-gluconate [extracellular] <-> D-gluconate [periplasm] | several | - | - | -
GLCNt2rpp: D-gluconate transport via proton symport, reversible, periplasmatic | D-gluconate [periplasm] + H+ [periplasm] <-> D-gluconate [cytoplasm] + H+ [cytoplasm] | several | - | - | -
GLC_Dtex: D-glucose diffusion extracellular to periplasm | D-glucose [extracellular] <-> D-glucose [periplasm] | several | - | - | -
GLCt2pp: D-glucose transport in via proton symport, periplasmatic | D-glucose [periplasm] + H+ [periplasm] -> D-glucose [cytoplasm] + H+ [cytoplasm] | several | - | - | -
GLN_Ltex: L-glutamine diffusion extracellular to periplasm | L-glutamine [extracellular] <-> L-glutamine [periplasm] | several | - | - | -
GLU_Ltex: L-glutamate diffusion extracellular to periplasm | L-glutamate [extracellular] <-> L-glutamate [periplasm] | several | - | - | -
GLUt4rpp: Na+/glutamate symport (reversible), periplasmatic | L-glutamate [periplasm] + Sodium [periplasm] <-> L-glutamate [cytoplasm] + Sodium [cytoplasm] | several | - | - | -
GLYASNtex: Glycyl-L-asparagine diffusion extracellular to periplasm | Glycyl-L-asparagine [extracellular] <-> Glycyl-L-asparagine [periplasm] | several | - | - | -
GLYASNabcpp: Glycyl-L-asparagine transport via ABC system, periplasmatic | ATP [cytoplasm] + Glycyl-L-asparagine [periplasm] + H2O [cytoplasm] -> ADP [cytoplasm] + Glycyl-L-asparagine [cytoplasm] + H+ [cytoplasm] + phosphate [cytoplasm] | several | - | - | -
GLYASPtex: Glycyl-L-aspartate diffusion extracellular to periplasm | Glycyl-L-aspartate [extracellular] <-> Glycyl-L-aspartate [periplasm] | several | - | - | -
GLYASPabcpp: Glycyl-L-aspartate transport via ABC system, periplasmatic | ATP [cytoplasm] + Glycyl-L-aspartate [periplasm] + H2O [cytoplasm] -> ADP [cytoplasm] + Glycyl-L-aspartate [cytoplasm] + H+ [cytoplasm] + phosphate [cytoplasm] | several | - | - | -
GLYBtex: glycine betaine diffusion extracellular to periplasm | glycine betaine [extracellular] <-> glycine betaine [periplasm] | several | - | - | -
GLYBabcpp: Glycine betaine transport via ABC system, periplasmatic | ATP [cytoplasm] + glycine betaine [periplasm] + H2O [cytoplasm] -> ADP [cytoplasm] + glycine betaine [cytoplasm] + H+ [cytoplasm] + phosphate [cytoplasm] | several | - | - | -
GLYCYStex: Gly-Cys diffusion extracellular to periplasm | Gly-Cys [extracellular] <-> Gly-Cys [periplasm] | several | - | - | -
GLYCYSabcpp: Gly-Cys ABC transporter, periplasmatic | ATP [cytoplasm] + Gly-Cys [periplasm] + H2O [cytoplasm] -> ADP [cytoplasm] + Gly-Cys [cytoplasm] + H+ [cytoplasm] + phosphate [cytoplasm] | several | - | - | -
GLYCtex: Glycerol diffusion extracellular to periplasm | Glycerol [extracellular] <-> Glycerol [periplasm] | several | - | - | -
GLYCtpp: Glycerol Transport via Channel, periplasmatic | Glycerol [cytoplasm] <-> Glycerol [periplasm] | several | - | - | -
GLYGLNtex: Glycyl-L-glutamine diffusion extracellular to periplasm | Glycyl-L-glutamine [extracellular] <-> Glycyl-L-glutamine [periplasm] | several | - | - | -
GLYGLNabcpp: Glycyl-L-glutamine transport via ABC system, periplasmatic | ATP [cytoplasm] + Glycyl-L-glutamine [periplasm] + H2O [cytoplasm] -> ADP [cytoplasm] + Glycyl-L-glutamine [cytoplasm] + H+ [cytoplasm] + phosphate [cytoplasm] | several | - | - | -
GLYGLUtex: Glycyl-L-glutamate diffusion extracellular to periplasm | Glycyl-L-glutamate [extracellular] <-> Glycyl-L-glutamate [periplasm] | several | - | - | -
GLYGLUabcpp: Glycyl-L-glutamate transport via ABC system, periplasmatic | ATP [cytoplasm] + Glycyl-L-glutamate [periplasm] + H2O [cytoplasm] -> ADP [cytoplasm] + Glycyl-L-glutamate [cytoplasm] + H+ [cytoplasm] + phosphate [cytoplasm] | several | - | - | -
GLYLEUtex: Glycylleucine diffusion extracellular to periplasm | Glycylleucine [extracellular] <-> Glycylleucine [periplasm] | several | - | - | -
GLYLEUPEPT1tcpp: Transport of Glycylleucine by the Apical Pept1 Amino Acid Transporters, periplasmatic | Glycylleucine [periplasm] + H+ [periplasm] -> Glycylleucine [cytoplasm] + H+ [cytoplasm] | several | - | - | -
GLYMETtex: Glycyl-L-methionine diffusion extracellular to periplasm | Glycyl-L-methionine [extracellular] <-> Glycyl-L-methionine [periplasm] | several | - | - | -
GLYMETabcpp: Glycyl-L-methionine transport via ABC system, periplasmatic | ATP [cytoplasm] + Glycyl-L-methionine [periplasm] + H2O [cytoplasm] -> ADP [cytoplasm] + Glycyl-L-methionine [cytoplasm] + H+ [cytoplasm] + phosphate [cytoplasm] | several | - | - | -
GLYPHEtex: Glycylphenylalanine diffusion extracellular to periplasm | Glycylphenylalanine [extracellular] <-> Glycylphenylalanine [periplasm] | several | - | - | -
GLYPHEabcpp: Glycyl-L-phenylalanine transport via ABC system, periplasmatic | ATP [cytoplasm] + Glycylphenylalanine [periplasm] + H2O [cytoplasm] -> ADP [cytoplasm] + Glycylphenylalanine [cytoplasm] + H+ [cytoplasm] + phosphate [cytoplasm] | several | - | - | -
GLYPROtex: Glycylproline diffusion extracellular to periplasm | Glycylproline [extracellular] <-> Glycylproline [periplasm] | several | - | - | -
GLYPROabcpp: Glycyl-L-proline transport via ABC system, periplasmatic | ATP [cytoplasm] + Glycylproline [periplasm] + H2O [cytoplasm] -> ADP [cytoplasm] + Glycylproline [cytoplasm] + H+ [cytoplasm] + phosphate [cytoplasm] | several | - | - | -
GLYTYRtex: Glycyl-L-tyrosine diffusion extracellular to periplasm | Glycyl-L-tyrosine [extracellular] <-> Glycyl-L-tyrosine [periplasm] | several | - | - | -
GLYTYRabcpp: Glycyl-L-tyrosine transport via ABC system, periplasmatic | ATP [cytoplasm] + Glycyl-L-tyrosine [periplasm] + H2O [cytoplasm] -> ADP [cytoplasm] + Glycyl-L-tyrosine [cytoplasm] + H+ [cytoplasm] + phosphate [cytoplasm] | several | - | - | -
GLYtex: Glycine diffusion extracellular to periplasm | Glycine [extracellular] <-> Glycine [periplasm] | several | - | - | -
H2Otex: Water diffusion extracellular to periplasm | H2O [extracellular] <-> H2O [periplasm] | several | - | - | -
H2Otpp: H2O Transport via Diffusion, periplasmatic | H2O [periplasm] <-> H2O [cytoplasm] | several | - | - | -
H2Stex: Hydrogen sulfide diffusion extracellular to periplasm | Hydrogen sulfide [extracellular] <-> Hydrogen sulfide [periplasm] | several | - | - | -
H2Stpp: h2s transport (diffusion), periplasmatic | Hydrogen sulfide [periplasm] <-> Hydrogen sulfide [cytoplasm] | several | - | - | -
HIS_Ltex: L-histidine diffusion extracellular to periplasm | L-histidine [extracellular] <-> L-histidine [periplasm] | several | - | - | -
HISt2rpp: L-histidine reversible transport via proton symport, periplasmatic | H+ [periplasm] + L-histidine [periplasm] <-> H+ [cytoplasm] + L-histidine [cytoplasm] | several | - | - | -
HXANtex: Hypoxanthine diffusion extracellular to periplasm | Hypoxanthine [extracellular] <-> Hypoxanthine [periplasm] | several | - | - | -
HYXNtpp: Hypoxanthine Transport, periplasmatic | Hypoxanthine [periplasm] <-> Hypoxanthine [cytoplasm] | several | - | - | -
Htex: proton diffusion extracellular to periplasm | H+ [extracellular] <-> H+ [periplasm] | several | - | - | -
ILE_Ltex: L-isoleucine diffusion extracellular to periplasm | L-isoleucine [extracellular] <-> L-isoleucine [periplasm] | several | - | - | -
ILEt2rpp: L-isoleucine reversible transport via proton symport, periplasmatic | H+ [periplasm] + L-isoleucine [periplasm] <-> H+ [cytoplasm] + L-isoleucine [cytoplasm] | several | - | - | -
Ktex: potassium diffusion extracellular to periplasm | potassium [extracellular] <-> potassium [periplasm] | several | - | - | -
Kt1rpp: potassium transport via uniport reversible (facilitated diffusion), periplasmatic | potassium [periplasm] <-> potassium [cytoplasm] | several | - | - | -
ZN2t4pp: ZN2t4, periplasmatic | H+ [periplasm] + potassium [periplasm] + Zinc [cytoplasm] <-> H+ [cytoplasm] + potassium [cytoplasm] + Zinc [periplasm] | several | - | - | -
ZN2tex: Zinc diffusion extracellular to periplasm | Zinc [extracellular] <-> Zinc [periplasm] | several | - | - | -
LAC_Ltex: L-lactate diffusion extracellular to periplasm | L-lactate [extracellular] <-> L-lactate [periplasm] | several | - | - | -
L_LACt2rpp: L-Lactate Reversible Transport via Proton Symport, periplasmatic | H+ [periplasm] + L-lactate [periplasm] <-> H+ [cytoplasm] + L-lactate [cytoplasm] | several | - | - | -
LEU_Ltex: L-leucine diffusion extracellular to periplasm | L-leucine [extracellular] <-> L-leucine [periplasm] | several | - | - | -
LEUt2rpp: L-leucine reversible transport via proton symport, periplasmatic | H+ [periplasm] + L-leucine [periplasm] <-> H+ [cytoplasm] + L-leucine [cytoplasm] | several | - | - | -
LYS_Ltex: L-lysine diffusion extracellular to periplasm | L-lysine [extracellular] <-> L-lysine [periplasm] | several | - | - | -
LYSt3pp: L-lysine transport out via proton antiport (cytoplasm to extracellular), periplasmatic | H+ [periplasm] + L-lysine [cytoplasm] -> H+ [cytoplasm] + L-lysine [periplasm] | several | - | - | -
M01989tex: Glycodeoxycholic Acid diffusion extracellular to periplasm | Glycodeoxycholic Acid [extracellular] <-> Glycodeoxycholic Acid [periplasm] | several | - | - | -
MAL_Ltex: (S)-malate(2-) diffusion extracellular to periplasm | L-malate [extracellular] <-> L-malate [periplasm] | several | - | - | -
MALNAtpp: na1[c]/malate symporter, periplasmatic | L-malate [periplasm] + Sodium [periplasm] <-> L-malate [cytoplasm] + Sodium [cytoplasm] | several | - | - | -
MALt2rpp: L-malate reversible transport via proton symport, periplasmatic | H+ [periplasm] + L-malate [periplasm] <-> H+ [cytoplasm] + L-malate [cytoplasm] | several | - | - | -
METALAtex: L-methionyl-L-alanine diffusion extracellular to periplasm | L-methionyl-L-alanine [extracellular] <-> L-methionyl-L-alanine [periplasm] | several | - | - | -
METALAabcpp: L-methionyl-L-alanine transport via ABC system, periplasmatic | ATP [cytoplasm] + H2O [cytoplasm] + L-methionyl-L-alanine [periplasm] -> ADP [cytoplasm] + H+ [cytoplasm] + L-methionyl-L-alanine [cytoplasm] + phosphate [cytoplasm] | several | - | - | -
METSOX_R_Ltex: L-methionine-R-sulfoxide diffusion extracellular to periplasm | L-methionine-R-sulfoxide [extracellular] <-> L-methionine-R-sulfoxide [periplasm] | several | - | - | -
METSOX2abcpp: L-methionine R-oxide transport via ABC system, periplasmatic | ATP [cytoplasm] + H2O [cytoplasm] + L-methionine-R-sulfoxide [periplasm] -> ADP [cytoplasm] + H+ [cytoplasm] + L-methionine-R-sulfoxide [cytoplasm] + phosphate [cytoplasm] | several | - | - | -
METSOX_S_Ltex: L-Methionine Sulfoxide diffusion extracellular to periplasm | L-Methionine Sulfoxide [extracellular] <-> L-Methionine Sulfoxide [periplasm] | several | - | - | -
METSOX1abcpp: L-methionine S-oxide transport via ABC system, periplasmatic | ATP [cytoplasm] + H2O [cytoplasm] + L-Methionine Sulfoxide [periplasm] -> ADP [cytoplasm] + H+ [cytoplasm] + L-Methionine Sulfoxide [cytoplasm] + phosphate [cytoplasm] | several | - | - | -
MET_Dtex: D-Methionine diffusion extracellular to periplasm | D-Methionine [extracellular] <-> D-Methionine [periplasm] | several | - | - | -
METDabcpp: D-methionine transport via ABC system, periplasmatic | ATP [cytoplasm] + H2O [cytoplasm] + D-Methionine [periplasm] -> ADP [cytoplasm] + H+ [cytoplasm] + D-Methionine [cytoplasm] + phosphate [cytoplasm] | several | - | - | -
MET_Ltex: L-methionine diffusion extracellular to periplasm | L-methionine [extracellular] <-> L-methionine [periplasm] | several | - | - | -
METabcpp: L-methionine transport via ABC system, periplasmatic | ATP [cytoplasm] + H2O [cytoplasm] + L-methionine [periplasm] -> ADP [cytoplasm] + H+ [cytoplasm] + L-methionine [cytoplasm] + phosphate [cytoplasm] | several | - | - | -
MG2tex: magnesium diffusion extracellular to periplasm | magnesium [extracellular] <-> magnesium [periplasm] | several | - | - | -
MG2abcpp: magnesium transport via ABC system, periplasmatic | ATP [cytoplasm] + H2O [cytoplasm] + magnesium [periplasm] -> ADP [cytoplasm] + H+ [cytoplasm] + magnesium [cytoplasm] + phosphate [cytoplasm] | several | - | - | -
MGt5pp: magnesium transport in/out via permease (no H+), periplasmatic | magnesium [cytoplasm] <-> magnesium [periplasm] | several | - | - | -
MK8tpp: Menaquinone Secretion/ Uptake (Menaquinone 8), periplasmatic | Menaquinone 8 [cytoplasm] <-> Menaquinone 8 [periplasm] | several | - | - | -
MQN8tex: Menaquinone 8 diffusion extracellular to periplasm | Menaquinone 8 [extracellular] <-> Menaquinone 8 [periplasm] | several | - | - | -
MN2tex: Mn2+ diffusion extracellular to periplasm | Mn2+ [extracellular] <-> Mn2+ [periplasm] | several | - | - | -
MNt2pp: manganese transport in via proton symport, periplasmatic | H+ [periplasm] + Mn2+ [periplasm] -> H+ [cytoplasm] + Mn2+ [cytoplasm] | several | - | - | -
NA1tex: Sodium diffusion extracellular to periplasm | Sodium [extracellular] <-> Sodium [periplasm] | several | - | - | -
NACt2rpp: Nicotinic acid transport by proton symport reversible, periplasmatic | H+ [cytoplasm] + Nicotinate [cytoplasm] <-> H+ [periplasm] + Nicotinate [periplasm] | several | - | - | -
NACtex: Nicotinate diffusion extracellular to periplasm | Nicotinate [extracellular] <-> Nicotinate [periplasm] | several | - | - | -
NARKpp: nark, periplasmatic | Nitrite [cytoplasm] -> Nitrite [periplasm] | several | - | - | -
NO2tex: Nitrite diffusion extracellular to periplasm | Nitrite [extracellular] <-> Nitrite [periplasm] | several | - | - | -
NAt3pp: sodium transport out via proton antiport, periplasmatic | H+ [periplasm] + Sodium [cytoplasm] -> H+ [cytoplasm] + Sodium [periplasm] | several | - | - | -
NCAMt2rpp: Nicotinamide transport by proton symport reversible, periplasmatic | H+ [cytoplasm] + Nicotinamide [cytoplasm] <-> H+ [periplasm] + Nicotinamide [periplasm] | several | - | - | -
NCAMtex: Nicotinamide diffusion extracellular to periplasm | Nicotinamide [extracellular] <-> Nicotinamide [periplasm] | several | - | - | -
NCHLPHNCLtex: Nitrosochloramphenicol diffusion extracellular to periplasm | Nitrosochloramphenicol [extracellular] <-> Nitrosochloramphenicol [periplasm] | several | - | - | -
tNCAPpp: Nitrosochloramphenicol transport, reversible, hypothetical reaction, periplasmatic | Nitrosochloramphenicol [periplasm] <-> Nitrosochloramphenicol [cytoplasm] | several | - | - | -
NH4tbpp: Transport of Ammonium ion, periplasmatic | Ammonium [periplasm] <-> Ammonium [cytoplasm] | several | - | - | -
NH4tex: Ammonium diffusion extracellular to periplasm | Ammonium [extracellular] <-> Ammonium [periplasm] | several | - | - | -
NI2tex: nickel diffusion extracellular to periplasm | nickel [extracellular] <-> nickel [periplasm] | several | - | - | -
NIabcpp: nickel transport via ABC system, periplasmatic | ATP [cytoplasm] + H2O [cytoplasm] + nickel [periplasm] -> ADP [cytoplasm] + H+ [cytoplasm] + nickel [cytoplasm] + phosphate [cytoplasm] | several | - | - | -
NZPtex: Nitrazepam, Benzalin, Neozepam diffusion extracellular to periplasm | Nitrazepam, Benzalin, Neozepam [extracellular] <-> Nitrazepam, Benzalin, Neozepam [periplasm] | several | - | - | -
tNZPpp: Nitrazepam transport, reversible, hypothetical reaction, periplasmatic | Nitrazepam, Benzalin, Neozepam [periplasm] <-> Nitrazepam, Benzalin, Neozepam [cytoplasm] | several | - | - | -
O2t5ipp: O2 transport in via diffusion, periplasmatic | O2 [periplasm] -> O2 [cytoplasm] | several | - | - | -
O2tex: O2 diffusion extracellular to periplasm | O2 [extracellular] <-> O2 [periplasm] | several | - | - | -
PHEMEtex: Protoheme diffusion extracellular to periplasm | Protoheme [extracellular] <-> Protoheme [periplasm] | several | - | - | -
HEMEtipp: Heme transport via ABC system, periplasmatic | ATP [cytoplasm] + H2O [cytoplasm] + Protoheme [periplasm] -> ADP [cytoplasm] + H+ [cytoplasm] + Protoheme [cytoplasm] + phosphate [cytoplasm] | several | - | - | -
PHE_Ltex: L-phenylalanine diffusion extracellular to periplasm | L-phenylalanine [extracellular] <-> L-phenylalanine [periplasm] | several | - | - | -
PHEt2rpp: L-phenylalanine reversible transport via proton symport, periplasmatic | H+ [periplasm] + L-phenylalanine [periplasm] <-> H+ [cytoplasm] + L-phenylalanine [cytoplasm] | several | - | - | -
PIMEtex: Pimelate diffusion extracellular to periplasm | Pimelate [extracellular] <-> Pimelate [periplasm] | several | - | - | -
PIMEtrpp: pimelate transport via diffusion, reversible, periplasmatic | Pimelate [periplasm] <-> Pimelate [cytoplasm] | several | - | - | -
PIt6bpp: Transport of Orthophosphate, periplasmatic | H+ [periplasm] + phosphate [periplasm] <-> H+ [cytoplasm] + phosphate [cytoplasm] | several | - | - | -
PItex: hydrogenphosphate diffusion extracellular to periplasm | phosphate [extracellular] <-> phosphate [periplasm] | several | - | - | -
PNTO_Rtex: (R)-Pantothenate diffusion extracellular to periplasm | (R)-Pantothenate [extracellular] <-> (R)-Pantothenate [periplasm] | several | - | - | -
PNTOt4pp: Pantothenate sodium symporter, periplasmatic | Sodium [periplasm] + (R)-Pantothenate [periplasm] -> Sodium [cytoplasm] + (R)-Pantothenate [cytoplasm] | several | - | - | -
PPIt2epp: Diphosphate export via proton symport, periplasmatic | H+ [cytoplasm] + Diphosphate [cytoplasm] -> H+ [periplasm] + Diphosphate [periplasm] | several | - | - | -
PPItex: Diphosphate diffusion extracellular to periplasm | Diphosphate [extracellular] <-> Diphosphate [periplasm] | several | - | - | -
PRO_Ltex: L-proline diffusion extracellular to periplasm | L-proline [extracellular] <-> L-proline [periplasm] | several | - | - | -
PROPAT4tepp: Transport of Proline via Pat4, periplasmatic | L-proline [periplasm] <-> L-proline [cytoplasm] | several | - | - | -
PROabcpp: L-proline transport via ABC system, periplasmatic | ATP [cytoplasm] + H2O [cytoplasm] + L-proline [periplasm] -> ADP [cytoplasm] + H+ [cytoplasm] + phosphate [cytoplasm] + L-proline [cytoplasm] | several | - | - | -
PROt2pp: L proline transport in via proton symport, periplasmatic | H+ [periplasm] + L-proline [periplasm] -> H+ [cytoplasm] + L-proline [cytoplasm] | several | - | - | -
PROt4pp: Na+/Proline-L Symporter, periplasmatic | Sodium [periplasm] + L-proline [periplasm] -> Sodium [cytoplasm] + L-proline [cytoplasm] | several | - | - | -
PTRCtex: Putrescine diffusion extracellular to periplasm | Putrescine [extracellular] <-> Putrescine [periplasm] | several | - | - | -
PTRCt2pp: putrescine transport in via proton symport, periplasmatic | H+ [periplasm] + Putrescine [periplasm] -> H+ [cytoplasm] + Putrescine [cytoplasm] | several | - | - | -
PYDXNtex: Pyridoxine diffusion extracellular to periplasm | Pyridoxine [extracellular] <-> Pyridoxine [periplasm] | several | - | - | -
PYDXNabcpp: Pyridoxine transport via ECF transporter, periplasmatic | ATP [cytoplasm] + H2O [cytoplasm] + Pyridoxine [periplasm] -> ADP [cytoplasm] + H+ [cytoplasm] + phosphate [cytoplasm] + Pyridoxine [cytoplasm] | several | - | - | -
PYRtex: pyruvate diffusion extracellular to periplasm | Pyruvate [extracellular] <-> Pyruvate [periplasm] | several | - | - | -
PYRt2rpp: Transport of Pyruvate Reversible via Proton Symport, periplasmatic | H+ [periplasm] + Pyruvate [periplasm] <-> H+ [cytoplasm] + Pyruvate [cytoplasm] | several | - | - | -
RIBFLVtex: Riboflavin diffusion extracellular to periplasm | Riboflavin [extracellular] <-> Riboflavin [periplasm] | several | - | - | -
RIBFLVt2rpp: riboflavin transport in via proton symport reversible, periplasmatic | H+ [periplasm] + Riboflavin [periplasm] <-> H+ [cytoplasm] + Riboflavin [cytoplasm] | several | - | - | -
SER_Ltex: L-serine diffusion extracellular to periplasm | L-serine [extracellular] <-> L-serine [periplasm] | several | - | - | -
r2471pp: Major Facilitator (Mfs) Tcdb:2.A.18.8.1, periplasmatic | H+ [periplasm] + L-serine [periplasm] -> H+ [cytoplasm] + L-serine [cytoplasm] | several | - | - | -
r2526pp: Major Facilitator (Mfs) Tcdb:2.A.1.44.1, periplasmatic | L-serine [periplasm] <-> L-serine [cytoplasm] | several | - | - | -
SO4tex: sulfate diffusion extracellular to periplasm | sulfate [extracellular] <-> sulfate [periplasm] | several | - | - | -
SO4t2pp: sulfate transport in via proton symport, periplasmatic | H+ [periplasm] + sulfate [periplasm] <-> H+ [cytoplasm] + sulfate [cytoplasm] | several | - | - | -
SPMDtex: Spermidine diffusion extracellular to periplasm | Spermidine [extracellular] <-> Spermidine [periplasm] | several | - | - | -
SPMDabcpp: spermidine transport via ABC system, periplasmatic | ATP [cytoplasm] + H2O [cytoplasm] + Spermidine [periplasm] -> ADP [cytoplasm] + H+ [cytoplasm] + phosphate [cytoplasm] + Spermidine [cytoplasm] | several | 3.6.3.31 | - | -
SUCCtex: Succinate diffusion extracellular to periplasm | Succinate [extracellular] <-> Succinate [periplasm] | several | - | - | -
SUCCt2rpp: succinate transport via proton symport, periplasmatic | H+ [periplasm] + Succinate [periplasm] <-> H+ [cytoplasm] + Succinate [cytoplasm] | several | - | - | -
TAURtex: Taurine diffusion extracellular to periplasm | Taurine [extracellular] <-> Taurine [periplasm] | several | - | - | -
TCHOLAtex: Taurocholate diffusion extracellular to periplasm | taurocholate [extracellular] <-> taurocholate [periplasm] | several | - | - | -
TDCHOLAtex: taurochenodeoxycholate diffusion extracellular to periplasm | taurochenodeoxycholate [extracellular] <-> taurochenodeoxycholate [periplasm] | several | - | - | -
TDECHOLAtex: Taurodeoxycholic acid diffusion extracellular to periplasm | Taurodeoxycholic acid [extracellular] <-> Taurodeoxycholic acid [periplasm] | several | - | - | -
THMtex: Thiamin diffusion extracellular to periplasm | Thiamin [extracellular] <-> Thiamin [periplasm] | several | - | - | -
THMt3pp: Thiamine Transport in via Proton Antiport, periplasmatic | H+ [cytoplasm] + Thiamin [periplasm] <-> H+ [periplasm] + Thiamin [cytoplasm] | several | - | - | -
THYMDtex: Thymidine diffusion extracellular to periplasm | Thymidine [extracellular] <-> Thymidine [periplasm] | several | - | - | -
THMDt2rpp: Thymidine Transport in via Proton Symport Reversible, periplasmatic | H+ [periplasm] + Thymidine [periplasm] <-> H+ [cytoplasm] + Thymidine [cytoplasm] | several | - | - | -
UREAtex: Urea diffusion extracellular to periplasm | Urea [extracellular] <-> Urea [periplasm] | several | - | - | -
UREAtpp: Urea Transport via Facilitate Diffusion, periplasmatic | Urea [periplasm] <-> Urea [cytoplasm] | several | - | - | -
VAL_Ltex: L-valine diffusion extracellular to periplasm | L-valine [extracellular] <-> L-valine [periplasm] | several | - | - | -
VALt2rpp: L-valine reversible transport via proton symport, periplasmatic | H+ [periplasm] + L-valine [periplasm] <-> H+ [cytoplasm] + L-valine [cytoplasm] | several | - | - | -